Valine, leucine and isoleucine degradation in an organism or community that the file does not name
Subsystem of model_carveme (pg42876/Project_DraftModels), a genome-scale metabolic model of an organism or community that the file does not name. It holds 3 reactions and 1 gene.
The model file names no subsystems; reactions are grouped by the subsystem or pathway that their identifiers have in BiGG, VMH, KEGG or MetaCyc, so a group may be only a fragment of its pathway.

1. 2-oxoisovalerate dehydrogenase (acylating; 4-methyl-2-oxopentaoate), EC 1.2.1.25
   4-Methyl-2-oxopentanoate + Coenzyme A + Nicotinamide adenine dinucleotide <=> CO2 + Isovaleryl-CoA + Nicotinamide adenine dinucleotide - reduced  (cytosol)
   Genes: tr_K2QXF4_K2QXF4_METFP

2. 2-oxoisovalerate dehydrogenase (acylating; 3-methyl-2-oxobutanoate), EC 1.2.1.25
   3-Methyl-2-oxobutanoate + Coenzyme A + Nicotinamide adenine dinucleotide => CO2 + Isobutyryl-CoA + Nicotinamide adenine dinucleotide - reduced  (cytosol)
   Genes: tr_K2QXF4_K2QXF4_METFP

3. 2-oxoisovalerate dehydrogenase (acylating; 3-methyl-2-oxopentanoate), EC 1.2.1.25
   (S)-3-Methyl-2-oxopentanoate + Coenzyme A + Nicotinamide adenine dinucleotide => 2-Methylbutanoyl-CoA + CO2 + Nicotinamide adenine dinucleotide - reduced  (cytosol)
   Genes: tr_K2QXF4_K2QXF4_METFP